One subsystem of Lactobacillus paracasei subsp. paracasei Lpp227 (Tjmoutinho/Lactobacillus), a genome-scale metabolic model of Lacticaseibacillus paracasei subsp. paracasei Lpp227: 6 reactions and 6 genes.
The model file names no subsystems; reactions are grouped by the subsystem or pathway that their identifiers have in BiGG, VMH, KEGG or MetaCyc, so a group may be only a fragment of its pathway.

1. 1D-myo-Inositol 1-phosphate phosphohydrolase, EC 3.1.3.25
   H2O + Inositol 1-phosphate -> Phosphate + L-Inositol  (cytosol)
   Genes: 1256214_._3_._peg_._2596

2. ATP:1D-myo-inositol-1,3,4,6-tetrakisphosphate 5-phosphotransferase, EC 2.7.1.140
   ATP + Inositol 1,3,4,6-tetrakisphosphate <-> ADP + Inositol 1,3,4,5,6-pentakisphosphate  (cytosol)
   Genes: 1256214_._3_._peg_._1663 or 1256214_._3_._peg_._192

3. 1D-myo-Inositol 4-phosphate phosphohydrolase, EC 3.1.3.25
   H2O + Inositol 4-phosphate -> Phosphate + L-Inositol  (cytosol)
   Genes: 1256214_._3_._peg_._2596

4. 2,4,6/3,5-Pentahydroxycyclohexanone hydro-lyase, EC 4.2.1.44
   2-Inosose -> H2O + DKDI  (cytosol)
   Genes: 1256214_._3_._peg_._2182

5. 3D-(3,5/4)-Trihydroxycyclohexane-1,2-dione acylhydrolase (decyclizing), EC 3.7.1.-, 3.7.1.22
   H2O + DKDI -> H+ + 5-Deoxy glucuronic acid  (cytosol)
   Genes: 1256214_._3_._peg_._2179

6. 5-Deoxy-glucuranate isomerase, EC 5.3.1.-
   5-Deoxy glucuronic acid <-> DKH  (cytosol)
   Genes: 1256214_._3_._peg_._2177

Subsystem: Inositol phosphate metabolism